# Biosynthesis of cofactors - Bacillus subtilis subsp. subtilis BSP1 (part 2 of 2)
KEGG pathway bsl01240
Organism: Bacillus subtilis subsp. subtilis BSP1 (Prokaryotes > Bacteria > Bacilli > Bacillus)
Derived from the reference map by orthology, which does not show that the pathway is active here.

Heme biosynthesis, plants and bacteria, glutamate => heme (module M00121, partly present):
Step 10: Protoporphyrin => Heme. Protoporphyrin + Fe2+ <=> Heme + 2 H+ (R00310, EC 4.98.1.1). Catalysed by protoporphyrin/coproporphyrin ferrochelatase: A7A1_3721.

Pimeloyl-ACP biosynthesis, BioC-BioH pathway, malonyl-ACP => pimeloyl-ACP (module M00572, partly present):
Step 1: Malonyl-[acyl-carrier protein] => Malonyl-[acp] methyl ester. Reaction R09543. No gene is listed for this step.
Step 2: Malonyl-[acp] methyl ester => 3-Ketoglutaryl-[acp] methyl ester. Malonyl-[acp] methyl ester + Malonyl-[acyl-carrier protein] <=> 3-Ketoglutaryl-[acp] methyl ester + CO2 + Acyl-carrier protein (R10115, EC 2.3.1.179). Catalysed by 3-oxoacyl-[acyl-carrier-protein] synthase II: A7A1_0951.
Step 3: 3-Ketoglutaryl-[acp] methyl ester => 3-Hydroxyglutaryl-[acp] methyl ester. 3-Ketoglutaryl-[acp] methyl ester + NADPH + H+ <=> 3-Hydroxyglutaryl-[acp] methyl ester + NADP+ (R10116, EC 1.1.1.100). Catalysed by 3-oxoacyl-[acyl-carrier protein] reductase: A7A1_0738, A7A1_2509, A7A1_3399, A7A1_3494.
Step 4: 3-Hydroxyglutaryl-[acp] methyl ester => Enoylglutaryl-[acp] methyl ester. 3-Hydroxyglutaryl-[acp] methyl ester <=> Enoylglutaryl-[acp] methyl ester + H2O (R10117, EC 4.2.1.59). Catalysed by 3-hydroxyacyl-[acyl-carrier-protein] dehydratase: A7A1_1078.
Step 5: Enoylglutaryl-[acp] methyl ester => Glutaryl-[acp] methyl ester. Enoylglutaryl-[acp] methyl ester + NADPH + H+ <=> Glutaryl-[acp] methyl ester + NADP+ (R10118, EC 1.3.1.10). Catalysed by enoyl-[acyl-carrier protein] reductase I: A7A1_0989.
Step 6: Glutaryl-[acp] methyl ester => 3-Ketopimeloyl-[acp] methyl ester. Glutaryl-[acp] methyl ester + Malonyl-[acyl-carrier protein] <=> 3-Ketopimeloyl-[acp] methyl ester + CO2 + Acyl-carrier protein (R10119, EC 2.3.1.179). Catalysed by 3-oxoacyl-[acyl-carrier-protein] synthase II: A7A1_0951.
Step 7: 3-Ketopimeloyl-[acp] methyl ester => 3-Hydroxypimeloyl-[acp] methyl ester. 3-Ketopimeloyl-[acp] methyl ester + NADPH + H+ <=> 3-Hydroxypimeloyl-[acp] methyl ester + NADP+ (R10120, EC 1.1.1.100). Catalysed by 3-oxoacyl-[acyl-carrier protein] reductase: A7A1_0738, A7A1_2509, A7A1_3399, A7A1_3494.
Step 8: 3-Hydroxypimeloyl-[acp] methyl ester => Enoylpimeloyl-[acp] methyl ester. 3-Hydroxypimeloyl-[acp] methyl ester <=> Enoylpimeloyl-[acp] methyl ester + H2O (R10121, EC 4.2.1.59). Catalysed by 3-hydroxyacyl-[acyl-carrier-protein] dehydratase: A7A1_1078.
Step 9: Enoylpimeloyl-[acp] methyl ester => Pimeloyl-[acyl-carrier protein] methyl ester. Enoylpimeloyl-[acp] methyl ester + NADPH + H+ <=> Pimeloyl-[acyl-carrier protein] methyl ester + NADP+ (R10122, EC 1.3.1.10). Catalysed by enoyl-[acyl-carrier protein] reductase I: A7A1_0989.
Step 10: Pimeloyl-[acyl-carrier protein] methyl ester => Pimeloyl-[acyl-carrier protein]. Reaction R09725. No gene is listed for this step.

Heme biosynthesis, bacteria, glutamyl-tRNA => coproporphyrin III => heme (module M00926, partly present):
Step 1: L-Glutamyl-tRNA(Glu) => (S)-4-Amino-5-oxopentanoate. Reaction R04109 (A7A1_0459), as in step 1 of module M00846.
Step 2: (S)-4-Amino-5-oxopentanoate => 5-Aminolevulinate. Reaction R02272 (A7A1_0306, A7A1_0454), as in step 2 of module M00846.
Step 3: 5-Aminolevulinate => Porphobilinogen. Reaction R00036 (A7A1_0455), as in step 3 of module M00846.
Step 4: Porphobilinogen => Hydroxymethylbilane. Reaction R00084 (A7A1_0457), as in step 4 of module M00846.
Step 5: Hydroxymethylbilane => Uroporphyrinogen III. Reaction R03165 (A7A1_0232, A7A1_0456, A7A1_1870), as in step 5 of module M00846.
Step 6: Uroporphyrinogen III => Coproporphyrinogen III. Reaction R03197. No gene is listed for this step.
Step 7: Coproporphyrinogen III => Coproporphyrin III. Coproporphyrinogen III + 3 Oxygen <=> Coproporphyrin III + 3 Hydrogen peroxide (R04178, EC 1.3.3.15). Catalysed by protoporphyrinogen/coproporphyrinogen III oxidase: A7A1_3720.
Step 8: Coproporphyrin III => Fe-coproporphyrin III. Fe-coproporphyrin III + 2 H+ <=> Coproporphyrin III + Fe2+ (R11329, EC 4.99.1.9). Catalysed by protoporphyrin/coproporphyrin ferrochelatase: A7A1_3721.
Step 9: Fe-coproporphyrin III => Heme. Fe-coproporphyrin III + 2 Hydrogen peroxide <=> Heme + 2 CO2 + 4 H2O (R11522, EC 1.3.98.5). Catalysed by hydrogen peroxide-dependent heme synthase: A7A1_0186.

Thiamine biosynthesis, prokaryotes, AIR (+ DXP/glycine) => TMP/TPP (module M00895, partly present):
Step 1: Sulfur-carrier protein => Adenylyl-[sulfur-carrier protein]. Sulfur-carrier protein + ATP <=> Adenylyl-[sulfur-carrier protein] + Diphosphate (R07459, EC 2.7.7.73). Catalysed by sulfur carrier protein ThiS adenylyltransferase: A7A1_0987.
Step 2: Adenylyl-[sulfur-carrier protein] => Thiocarboxy-[sulfur-carrier protein]. [Enzyme]-S-sulfanylcysteine + Adenylyl-[sulfur-carrier protein] + Reduced acceptor <=> AMP + Thiocarboxy-[sulfur-carrier protein] + [Enzyme]-cysteine + Acceptor (R07461, EC 2.8.1.4). Catalysed by tRNA uracil 4-sulfurtransferase: A7A1_0722.
Step 3: New starting compound: Glycine => Iminoglycine. Glycine + Oxygen <=> Iminoglycine + Hydrogen peroxide (R07463, EC 1.4.3.19). Catalysed by glycine oxidase: A7A1_0984.
Step 4: 1-Deoxy-D-xylulose 5-phosphate + Iminoglycine + Thiocarboxy-[sulfur-carrier protein] => 2-[(2R,5Z)-2-Carboxy-4-methylthiazol-5(2H)-ylidene]ethyl phosphate. 1-Deoxy-D-xylulose 5-phosphate + Iminoglycine + Thiocarboxy-[sulfur-carrier protein] <=> 2-[(2R,5Z)-2-Carboxy-4-methylthiazol-5(2H)-ylidene]ethyl phosphate + Sulfur-carrier protein + 2 H2O (R10247, EC 2.8.1.10). Catalysed by thiazole synthase: A7A1_0986.
Step 5: 2-[(2R,5Z)-2-Carboxy-4-methylthiazol-5(2H)-ylidene]ethyl phosphate <=> 2-(2-Carboxy-4-methylthiazol-5-yl)ethyl phosphate (R09977, EC 5.3.99.10). Catalysed by thiazole tautomerase (transcriptional regulator TenI): A7A1_0983.
Step 6: New starting compound: Aminoimidazole ribotide => 4-Amino-2-methyl-5-(phosphooxymethyl)pyrimidine. Reaction R03472. No gene is listed for this step.
Step 7: 4-Amino-2-methyl-5-(phosphooxymethyl)pyrimidine => 4-Amino-5-hydroxymethyl-2-methylpyrimidine diphosphate. ATP + 4-Amino-2-methyl-5-(phosphooxymethyl)pyrimidine <=> ADP + 4-Amino-5-hydroxymethyl-2-methylpyrimidine diphosphate (R04509, EC 2.7.4.7). Catalysed by hydroxymethylpyrimidine/phosphomethylpyrimidine kinase: A7A1_0988.
Step 8: 4-Amino-5-hydroxymethyl-2-methylpyrimidine diphosphate + 2-(2-Carboxy-4-methylthiazol-5-yl)ethyl phosphate => Thiamin monophosphate. 4-Amino-5-hydroxymethyl-2-methylpyrimidine diphosphate + 2-(2-Carboxy-4-methylthiazol-5-yl)ethyl phosphate <=> Thiamin monophosphate + Diphosphate + CO2 (R10712, EC 2.5.1.3). Catalysed by thiamine-phosphate pyrophosphorylase: A7A1_2101.
Step 9: Thiamin monophosphate => Thiamin diphosphate. ATP + Thiamin monophosphate <=> ADP + Thiamin diphosphate (R00617, EC 2.7.4.16). Catalysed by thiamine-monophosphate kinase: A7A1_1849.

De novo pyrimidine biosynthesis, glutamine (+ PRPP) => UMP (module M00051, partly present):
Step 1: L-Glutamine => Carbamoyl phosphate. 2 ATP + L-Glutamine + HCO3- + H2O <=> 2 ADP + Orthophosphate + L-Glutamate + Carbamoyl phosphate (R00575, EC 6.3.5.5). Catalysed by carbamoyl-phosphate synthase large subunit: A7A1_0473, A7A1_0941; carbamoyl-phosphate synthase small subunit: A7A1_0474, A7A1_0940.
Step 2: Carbamoyl phosphate => N-Carbamoyl-L-aspartate. Carbamoyl phosphate + L-Aspartate <=> Orthophosphate + N-Carbamoyl-L-aspartate (R01397, EC 2.1.3.2). Catalysed by aspartate carbamoyltransferase catalytic subunit: A7A1_0476.
Step 3: N-Carbamoyl-L-aspartate => (S)-Dihydroorotate. (S)-Dihydroorotate + H2O <=> N-Carbamoyl-L-aspartate (R01993, EC 3.5.2.3). Catalysed by dihydroorotase: A7A1_0475.
Step 4: (S)-Dihydroorotate => Orotate. (S)-Dihydroorotate + NAD+ <=> Orotate + H+ + NADH (R01869, EC 1.3.1.14). Catalysed by dihydroorotate dehydrogenase electron transfer subunit: A7A1_0472; dihydroorotate dehydrogenase (NAD+) catalytic subunit: A7A1_0471.
Step 5: Orotate + 5-Phospho-alpha-D-ribose 1-diphosphate => Orotidine 5'-phosphate. Orotidine 5'-phosphate + Diphosphate <=> Orotate + 5-Phospho-alpha-D-ribose 1-diphosphate (R01870, EC 2.4.2.10). Catalysed by orotate phosphoribosyltransferase: A7A1_0469.
Step 6: Orotidine 5'-phosphate => UMP. Orotidine 5'-phosphate <=> UMP + CO2 (R00965, EC 4.1.1.23). Catalysed by orotidine-5'-phosphate decarboxylase: A7A1_0470.

C1-unit interconversion, prokaryotes (module M00140, partly present):
Step 1: Tetrahydrofolate => 5,10-Methylenetetrahydrofolate. 5,10-Methylenetetrahydrofolate + Glycine + H2O <=> Tetrahydrofolate + L-Serine (R00945, EC 2.1.2.1). Catalysed by glycine hydroxymethyltransferase: A7A1_1021.
Step 2: 5,10-Methylenetetrahydrofolate <=> 5,10-Methenyltetrahydrofolate. 5,10-Methylenetetrahydrofolate + NADP+ <=> 5,10-Methenyltetrahydrofolate + NADPH (R01220, EC 1.5.1.5). Catalysed by methylenetetrahydrofolate dehydrogenase (NADP+) / methenyltetrahydrofolate cyclohydrolase: A7A1_3611.
Step 3: 5,10-Methenyltetrahydrofolate <=> 10-Formyltetrahydrofolate. 5,10-Methenyltetrahydrofolate + H2O <=> 10-Formyltetrahydrofolate + H+ (R01655, EC 3.5.4.9). Catalysed by methylenetetrahydrofolate dehydrogenase (NADP+) / methenyltetrahydrofolate cyclohydrolase: A7A1_3611.
Step 4: 10-Formyltetrahydrofolate => Tetrahydrofolate. Reaction R00943. No gene is listed for this step.

Further reactions:
4-Hydroxy-3-polyprenylbenzoate => 2-Polyprenylphenol. 2-Polyprenylphenol + CO2 <=> 4-Hydroxy-3-polyprenylbenzoate (R04985, EC 4.1.1.98). Catalysed by flavin prenyltransferase: A7A1_2131.
2-Methoxy-6-all-trans-polyprenyl-1,4-benzoquinol => 5-Methoxy-2-methyl-3-(all-trans-polyprenyl)benzene-1,4-diol. S-Adenosyl-L-methionine + 2-Methoxy-6-all-trans-polyprenyl-1,4-benzoquinol <=> S-Adenosyl-L-homocysteine + 5-Methoxy-2-methyl-3-(all-trans-polyprenyl)benzene-1,4-diol (R09737, EC 2.1.1.201). Catalysed by demethylmenaquinone methyltransferase / 2-methoxy-6-polyprenyl-1,4-benzoquinol methylase: A7A1_2964.
Cob(II)yrinate a,c diamide => Adenosyl cobyrinate a,c diamide. 2 ATP + 2 Cob(II)yrinate a,c diamide + [Reduced NADPH---hemoprotein reductase] <=> 2 Triphosphate + 2 Adenosyl cobyrinate a,c diamide + [Oxidized NADPH---hemoprotein reductase] (R12184, EC 2.5.1.17). Catalysed by cob(I)alamin adenosyltransferase: A7A1_2532.
D-Fructose 6-phosphate => D-Mannose 6-phosphate. D-Mannose 6-phosphate <=> D-Fructose 6-phosphate (R00772, EC 5.3.1.8). Catalysed by mannose-6-phosphate isomerase: A7A1_0034, A7A1_1138, A7A1_1391.
D-Glucose 1-phosphate => UDP-glucose. UTP + D-Glucose 1-phosphate <=> Diphosphate + UDP-glucose (R00289, EC 2.7.7.9). Catalysed by UTP--glucose-1-phosphate uridylyltransferase: A7A1_0706, A7A1_1154, A7A1_2149.
UDP-glucose => UDP-glucuronate. UDP-glucose + H2O + 2 NAD+ <=> UDP-glucuronate + 2 NADH + 2 H+ (R00286, EC 1.1.1.22). Catalysed by UDPglucose 6-dehydrogenase: A7A1_1095, A7A1_1168, A7A1_2148.
2-Oxo-3-hydroxy-4-phosphobutanoate <=> O-Phospho-4-hydroxy-L-threonine. O-Phospho-4-hydroxy-L-threonine + 2-Oxoglutarate <=> 2-Oxo-3-hydroxy-4-phosphobutanoate + L-Glutamate (R05085, EC 2.6.1.52). Catalysed by phosphoserine aminotransferase: A7A1_3726.
Thiamin monophosphate => Thiamine. Thiamin monophosphate + H2O <=> Thiamine + Orthophosphate (R02135, EC 3.1.3.1). Catalysed by alkaline phosphatase: A7A1_1378, A7A1_3786.
Thiamine => Thiamin diphosphate. ATP + Thiamine <=> AMP + Thiamin diphosphate (R00619, EC 2.7.6.2). Catalysed by thiamine pyrophosphokinase: A7A1_3505.
Pimelate => Pimeloyl-CoA. ATP + Pimelate + CoA <=> AMP + Diphosphate + Pimeloyl-CoA (R03209, EC 6.2.1.14). Catalysed by 6-carboxyhexanoate--CoA ligase: A7A1_1652.
Phosphoenolpyruvate => (2R)-O-Phospho-3-sulfolactate. (2R)-O-Phospho-3-sulfolactate <=> Sulfite + Phosphoenolpyruvate (R07476, EC 4.4.1.19). Catalysed by phosphosulfolactate synthase: A7A1_0911.
(2R)-O-Phospho-3-sulfolactate => (2R)-3-Sulfolactate. (2R)-O-Phospho-3-sulfolactate + H2O <=> (2R)-3-Sulfolactate + Orthophosphate (R05789, EC 3.1.3.71). Catalysed by 2-phosphosulfolactate phosphatase: A7A1_0910.
Long-chain acyl-[acyl-carrier protein] => Pimeloyl-[acyl-carrier protein]. Long-chain acyl-[acyl-carrier protein] + 2 Reduced flavodoxin + 3 Oxygen <=> Pimeloyl-[acyl-carrier protein] + n-Alkanal + 2 Oxidized flavodoxin + 3 H2O (R10123, EC 1.14.14.46). Catalysed by pimeloyl-[acyl-carrier protein] synthase: A7A1_1657.
3-Aminopropanal => beta-Alanine. 3-Aminopropanal + NAD+ + H2O <=> beta-Alanine + NADH + H+ (R00904, EC 1.2.1.3). Catalysed by aldehyde dehydrogenase (NAD+): A7A1_0215, A7A1_1956, A7A1_2044, A7A1_2801.
8-Amino-7-(carboxyamino)nonanoate => Dethiobiotin. 8-Amino-7-(carboxyamino)nonanoate + ATP <=> Dethiobiotin + ADP + Orthophosphate (R12934, EC 6.3.3.3). Catalysed by dethiobiotin synthetase: A7A1_1655.
[Lipoyl-carrier protein E2]-N6-octanoyl-L-lysine => Enzyme N6-(dihydrolipoyl)lysine. [Lipoyl-carrier protein E2]-N6-octanoyl-L-lysine + [Fe-S] cluster scaffold protein carrying a [4Fe-4S]2+ cluster + 2 S-Adenosyl-L-methionine + 2 Reduced [2Fe-2S] ferredoxin + 8 H+ <=> Enzyme N6-(dihydrolipoyl)lysine + [Fe-S] cluster scaffold protein + 2 Hydrogen sulfide + 4 Fe2+ + 2 L-Methionine + 2 5'-Deoxyadenosine + 2 Oxidized [2Fe-2S] ferredoxin (R12423, EC 2.8.1.8). Catalysed by lipoyl synthase: A7A1_2339.
D-Ribose 5-phosphate + D-Glyceraldehyde 3-phosphate + L-Glutamine => Pyridoxal phosphate. D-Ribose 5-phosphate + D-Glyceraldehyde 3-phosphate + L-Glutamine <=> Pyridoxal phosphate + L-Glutamate + 3 H2O + Orthophosphate (R10089, EC 4.3.3.6). Catalysed by pyridoxal 5'-phosphate synthase pdxS subunit: A7A1_1226; pyridoxal 5'-phosphate synthase pdxT subunit: A7A1_1227.
4-Amino-4-deoxychorismate => 4-Aminobenzoate. 4-Amino-4-deoxychorismate <=> 4-Aminobenzoate + Pyruvate (R05553, EC 4.1.3.38). Catalysed by 4-amino-4-deoxychorismate lyase: A7A1_0888.
Phylloquinone => Phylloquinol. Phylloquinone + NADH + H+ <=> Phylloquinol + NAD+ (R03816, EC 1.6.5.2). Catalysed by NAD(P)H dehydrogenase (quinone): A7A1_3824; NAD(P)H dehydrogenase (quinone): A7A1_0840.
Heme => Heme O. Heme + H2O + trans,trans-Farnesyl diphosphate <=> Heme O + Diphosphate (R07411, EC 2.5.1.141). Catalysed by heme o synthase: A7A1_0039, A7A1_0538.
Heme O => Heme A. Heme O + H2O + 2 Acceptor <=> Heme A + 2 Reduced acceptor (R07412, EC 1.17.99.9). Catalysed by heme a synthase: A7A1_0539.
GTP => 7,8-Dihydroneopterin 3'-triphosphate. GTP + H2O <=> 7,8-Dihydroneopterin 3'-triphosphate + Formate (R00424, EC 3.5.4.16). Catalysed by GTP cyclohydrolase IA: A7A1_2967; GTP cyclohydrolase IB: A7A1_1864.
7,8-Dihydroneopterin 3'-triphosphate => 6-Pyruvoyltetrahydropterin. 7,8-Dihydroneopterin 3'-triphosphate <=> 6-Pyruvoyltetrahydropterin + Triphosphate (R04286, EC 4.2.3.12). Catalysed by 6-pyruvoyltetrahydropterin/6-carboxytetrahydropterin synthase: A7A1_1517.
4-Methyl-5-(2-phosphooxyethyl)thiazole + 4-Amino-5-hydroxymethyl-2-methylpyrimidine diphosphate => Thiamin monophosphate. 4-Amino-5-hydroxymethyl-2-methylpyrimidine diphosphate + 4-Methyl-5-(2-phosphooxyethyl)thiazole <=> Diphosphate + Thiamin monophosphate (R03223, EC 2.5.1.3). Catalysed by thiamine-phosphate pyrophosphorylase: A7A1_2101.
Menaquinone => Menaquinol. Menaquinone + H+ + NADH <=> Menaquinol + NAD+ (R02964, EC 1.6.5.2). Catalysed by NAD(P)H dehydrogenase (quinone): A7A1_3824; NAD(P)H dehydrogenase (quinone): A7A1_0840.
NAD+ => NADP+. ATP + NAD+ <=> ADP + NADP+ (R00104, EC 2.7.1.23). Catalysed by NAD+ kinase: A7A1_0726, A7A1_0978.
Dihydrofolate <=> Folate. Dihydrofolate + NAD+ <=> Folate + NADH + H+ (R02235, EC 1.5.1.3). Catalysed by dihydrofolate reductase: A7A1_2867.
Folate => Tetrahydrofolate. Tetrahydrofolate + 2 NAD+ <=> Folate + 2 NADH + 2 H+ (R00937, EC 1.5.1.3). Catalysed by dihydrofolate reductase: A7A1_2867.
Tetrahydrofolate <=> THF-L-glutamate. ATP + Tetrahydrofolate + L-Glutamate <=> ADP + Orthophosphate + THF-L-glutamate (R00942, EC 6.3.2.17). Catalysed by dihydrofolate synthase / folylpolyglutamate synthase: A7A1_0449.
Folate => Tetrahydrofolate. Tetrahydrofolate + 2 NADP+ <=> Folate + 2 NADPH + 2 H+ (R00940, EC 1.5.1.3). Catalysed by dihydrofolate reductase: A7A1_2867.
Dihydrofolate <=> Folate. Dihydrofolate + NADP+ <=> Folate + NADPH + H+ (R02236, EC 1.5.1.3). Catalysed by dihydrofolate reductase: A7A1_2867.
Thiamine => 5-(2-Hydroxyethyl)-4-methylthiazole + 4-Amino-5-hydroxymethyl-2-methylpyrimidine. Thiamine + H2O <=> 4-Amino-5-hydroxymethyl-2-methylpyrimidine + 5-(2-Hydroxyethyl)-4-methylthiazole + H+ (R02133, EC 3.5.99.2). Catalysed by thiaminase (transcriptional activator TenA): A7A1_0982.
4-Amino-5-hydroxymethyl-2-methylpyrimidine => 4-Amino-2-methyl-5-(phosphooxymethyl)pyrimidine. ATP + 4-Amino-5-hydroxymethyl-2-methylpyrimidine <=> ADP + 4-Amino-2-methyl-5-(phosphooxymethyl)pyrimidine (R03471, EC 2.7.1.49). Catalysed by hydroxymethylpyrimidine/phosphomethylpyrimidine kinase: A7A1_0988.
5-(2-Hydroxyethyl)-4-methylthiazole => 4-Methyl-5-(2-phosphooxyethyl)thiazole. ATP + 5-(2-Hydroxyethyl)-4-methylthiazole <=> ADP + 4-Methyl-5-(2-phosphooxyethyl)thiazole (R04448, EC 2.7.1.50). Catalysed by hydroxyethylthiazole kinase: A7A1_2100.
Enzyme N6-(dihydrolipoyl)lysine <=> Enzyme N6-(lipoyl)lysine. Enzyme N6-(dihydrolipoyl)lysine + NAD+ <=> Enzyme N6-(lipoyl)lysine + NADH + H+ (R07618, EC 1.8.1.4). Catalysed by dihydrolipoyl dehydrogenase: A7A1_0566, A7A1_0608, A7A1_3637.
Pyridoxal <=> Pyridoxal phosphate. ATP + Pyridoxal <=> ADP + Pyridoxal phosphate (R00174, EC 2.7.1.35). Catalysed by pyridoxine kinase: A7A1_0221.
L-Methionine => S-Adenosyl-L-methionine. Orthophosphate + Diphosphate + S-Adenosyl-L-methionine <=> ATP + L-Methionine + H2O (R00177, EC 2.5.1.6). Catalysed by S-adenosylmethionine synthetase: A7A1_2179.
Nicotinate => Nicotinate D-ribonucleotide. Nicotinate D-ribonucleotide + Diphosphate + ADP + Orthophosphate <=> Nicotinate + 5-Phospho-alpha-D-ribose 1-diphosphate + ATP + H2O + H+ (R01724, EC 6.3.4.21). Catalysed by nicotinate phosphoribosyltransferase: A7A1_2287.
Cob(I)alamin => Cobamide coenzyme. ATP + Cob(I)alamin <=> Triphosphate + Cobamide coenzyme (R01492, EC 2.5.1.17). Catalysed by cob(I)alamin adenosyltransferase: A7A1_2532.
Pyridoxine <=> Pyridoxine phosphate. ATP + Pyridoxine <=> ADP + Pyridoxine phosphate (R01909, EC 2.7.1.35). Catalysed by pyridoxine kinase: A7A1_0221.
L-Cysteine => [Enzyme]-S-sulfanylcysteine. [Enzyme]-cysteine + L-Cysteine <=> [Enzyme]-S-sulfanylcysteine + L-Alanine (R07460, EC 2.8.1.7). Catalysed by cysteine desulfurase: A7A1_0393, A7A1_0429, A7A1_0721.
Octanoic acid => [Lipoyl-carrier protein E2]-N6-octanoyl-L-lysine. ATP + Octanoic acid + Lipoyl-carrier protein E2 <=> [Lipoyl-carrier protein E2]-N6-octanoyl-L-lysine + AMP + Diphosphate (R12429, EC 6.3.1.20). Catalysed by lipoate---protein ligase: A7A1_3709.
7,8-Dihydrobiopterin => Tetrahydrobiopterin. Tetrahydrobiopterin + NADP+ <=> 7,8-Dihydrobiopterin + NADPH + H+ (R11765, EC 1.5.1.3). Catalysed by dihydrofolate reductase: A7A1_2867.
THF-polyglutamate <=> THF-polyglutamate. ATP + THF-polyglutamate(n) + L-Glutamate <=> ADP + Orthophosphate + THF-polyglutamate(n+1) (R04241, EC 6.3.2.17). Catalysed by dihydrofolate synthase / folylpolyglutamate synthase: A7A1_0449.

Modules complete in this genome:
Riboflavin biosynthesis, plants and bacteria, GTP => riboflavin/FMN/FAD (M00125)
Tetrahydrofolate biosynthesis, GTP => THF (M00126)
Adenine ribonucleotide biosynthesis, IMP => ADP,ATP (M00049)
Pyrimidine ribonucleotide biosynthesis, UMP => UDP/UTP,CDP/CTP (M00052)
NAD biosynthesis, aspartate => quinolinate => NAD (M00115)
Menaquinone biosynthesis, chorismate (+ polyprenyl-PP) => menaquinol (M00116)
Pantothenate biosynthesis, valine/L-aspartate => pantothenate (M00119)
Coenzyme A biosynthesis, pantothenate => CoA (M00120)
Biotin biosynthesis, pimeloyl-ACP/CoA => biotin (M00123)
Biotin biosynthesis, BioI pathway, long-chain-acyl-ACP => pimeloyl-ACP => biotin (M00573)
Biotin biosynthesis, BioW pathway, pimelate => pimeloyl-CoA => biotin (M00577)
Siroheme biosynthesis, glutamyl-tRNA => siroheme (M00846)
Lipoic acid biosynthesis, animals and bacteria, octanoyl-ACP => dihydrolipoyl-H => dihydrolipoyl-E2 (M00883)
Molybdenum cofactor biosynthesis, GTP => molybdenum cofactor (M00880)
Pyridoxal phosphate biosynthesis, R5P + glyceraldehyde-3P + glutamine => pyridoxal-P (M00916)
